One subsystem of Path2Models BMID000000140522, a genome-scale metabolic model of Mycoplasma suis (strain KI_3806): 3 reactions and 6 genes.
The model assigns no subsystems; reactions are grouped by the KEGG pathway of their KEGG reaction, so a group may be only a fragment of its pathway. Arrows are two-way because the pipeline did not curate directions.

- H2O + ATP + L-methionine zwitterion <-> diphosphate(3-) + S-adenosyl-L-methionine + phosphate in the intracellular. ATP:L-methionine S-adenosyltransferase (EC 2.5.1.6), encoded by Msui00680 or MetaCyc_GHCI_75_MONOMER. KEGG R00177.
- H(+) + a DNA 5-methylcytosine + S-adenosyl-L-homocysteine <-> DNA-Cytosines + S-adenosyl-L-methionine in the intracellular. S-Adenosyl-L-methionine:DNA (cytosine-5-)-methyltransferase (EC 2.1.1.37), encoded by Msui03370 or MetaCyc_GHCI_812_MONOMER or MetaCyc_GHCI_349_MONOMER. KEGG R04858.
- H(+) + NADH(2-) + 3-mercaptopyruvate <-> NAD(+) + 3-Mercaptolactate in the intracellular. 3-Mercaptolactate:NAD+ oxidoreductase (EC 1.1.1.27), encoded by Msui02480. KEGG R03104.

Subsystem: Cysteine and methionine metabolism